Cholesterol metabolism in Escherichia coli DEC13D
Subsystem of AGORA2 Escherichia coli DEC13D, a genome-scale metabolic model of Escherichia coli DEC13D, version 2.01. It holds 4 reactions and 4 genes.

reaction | equation | compartment | EC | gene rule | PMID
Dimethylallyltranstransferase | Dimethylallyl diphosphate + Isopentenyl diphosphate → Geranyl diphosphate + Diphosphate | cytosol | 2.5.1.1 | (BE23_RS20935 or WP_000347235.1) and BE23_RS06560 and unknown genes | -
Geranyltranstransferase | Geranyl diphosphate + Isopentenyl diphosphate → Farnesyl diphosphate + Diphosphate | cytosol | 2.5.1.10 | ((BE23_RS20935 or WP_000347235.1) and BE23_RS06560 and unknown genes or (BE23_RS20935 or WP_000347235.1) | -
Farnesyltranstransferase | Farnesyl diphosphate + Isopentenyl diphosphate → 2-trans,6-trans,10-trans-geranylgeranyl diphosphate(3-) + Diphosphate | cytosol | 2.5.1.29 | BE23_RS06560 | -
Farnesyltranstransferase (Trans, Trans, Cis-Geranylgeranyl Diphosphate-Generating) | Farnesyl diphosphate + Isopentenyl diphosphate → Diphosphate + trans,trans,cis-Geranylgeranyl diphosphate | cytosol | 2.5.1.- | BE23_RS22095 | -

Genes: BE23_RS20935, WP_000347235.1, BE23_RS06560, BE23_RS22095